AGORA2 Salmonella enterica subsp enterica serovar Newport str CVM 4176: Pyrimidine synthesis
Organism: Salmonella enterica subsp enterica serovar Newport str CVM 4176
23 reactions and 21 genes.

1. Carbamoyl-Phosphate Synthase (Glutamine-Hydrolysing), EC 6.3.5.5
   2 ATP + L-glutamine + H2O + Bicarbonate -> 2 ADP + Carbamoyl phosphate + L-glutamate + 2 H+ + phosphate  (cytosol)
   Genes: 859197.3.4207_1.peg or 859197.3.4208_4.peg
   Rhea 18636; KEGG R00575; MetaNetX MNXR96485

2. aspartate carbamoyltransferase, EC 2.1.3.2
   L-aspartate + Carbamoyl phosphate -> N-Carbamoyl-L-aspartate + H+ + phosphate  (cytosol)
   Genes: 859197.3.395_5.peg
   Rhea 20016; KEGG R01397; MetaNetX MNXR96080

3. Dihydroorotase, EC 3.5.2.3
   (S)-dihydroorotate + H2O <-> N-Carbamoyl-L-aspartate + H+  (cytosol)
   Genes: 859197.3.2998_6.peg
   Rhea 24299; KEGG R01993; MetaNetX MNXR97428

4. CTP Synthase (Glutamine), EC 6.3.4.2
   ATP + L-glutamine + H2O + UTP -> ADP + CTP + L-glutamate + 2 H+ + phosphate  (cytosol)
   Genes: 859197.3.4109_19.peg
   Rhea 26429; KEGG R00573; MetaNetX MNXR96945

5. dihydoorotic acid dehydrogenase (quinone8), EC 1.3.5.2
   (S)-dihydroorotate + Ubiquinone-8 -> Orotate + Ubiquinol-8  (cytosol)
   Genes: 859197.3.3104_12.peg
   MetaNetX MNXR68704

6. Orotidine-5-phosphate pyrophosphate phosphoribosyltransferase, EC 2.4.2.10
   Orotate + 5-Phospho-alpha-D-ribose 1-diphosphate -> Orotidine 5-phosphate + Diphosphate  (cytosol)
   Genes: 859197.3.2075_13.peg
   MetaNetX MNXR69599

7. Orotidine-5-Phosphate Decarboxylase, EC 4.1.1.23
   H+ + Orotidine 5-phosphate -> CO2 + UMP  (cytosol)
   Genes: 859197.3.1052_14.peg
   Rhea 11599; KEGG R00965; MetaNetX MNXR102190

8. dihydroorotic acid (menaquinone-8), EC 1.3.5.2
   (S)-dihydroorotate + Menaquinone 8 -> Menaquinol 8 + Orotate  (cytosol)
   Genes: 859197.3.3104_12.peg
   MetaNetX MNXR26702

9. Uridine Kinase (ATP:Uridine), EC 2.7.1.213, 2.7.1.48
   ATP + Uridine -> ADP + H+ + UMP  (cytosol)
   Genes: SEEN176_RS37705 or WP_000132080.1 or (WP_001670246.1 or SEEN176_RS44660)
   KEGG R00964; MetaNetX MNXR105162

10. cytidine kinase (dCTP:Cytidine), EC 2.7.1.48
   Cytidine + dCTP -> CMP + dCDP + H+  (cytosol)
   Genes: SEEN176_RS37705 or (SEEN176_RS44660 or WP_001670246.1)
   MetaNetX MNXR73903

11. cytidine kinase (dUTP:Cytidine), EC 2.7.1.48
   Cytidine + dUTP -> CMP + dUDP + H+  (cytosol)
   Genes: SEEN176_RS37705 or (WP_001670246.1 or SEEN176_RS44660)
   MetaNetX MNXR73904

12. cytidine kinase (dATP:Cytidine), EC 2.7.1.48
   Cytidine + dATP -> CMP + dADP + H+  (cytosol)
   Genes: SEEN176_RS37705 or (SEEN176_RS44660 or WP_001670246.1)
   MetaNetX MNXR59265

13. cytidine kinase (dGTP:Cytidine), EC 2.7.1.48
   Cytidine + dGTP -> CMP + dGDP + H+  (cytosol)
   Genes: SEEN176_RS37705 or (WP_001670246.1 or SEEN176_RS44660)
   MetaNetX MNXR73843

14. cytidine kinase (dTTP:Cytidine), EC 2.7.1.48
   Cytidine + dTTP -> CMP + dTDP + H+  (cytosol)
   Genes: SEEN176_RS37705 or (SEEN176_RS44660 or WP_001670246.1)
   MetaNetX MNXR73844

15. uridine kinase (GTP:Uridine), EC 2.7.1.48
   GTP + Uridine -> GDP + H+ + UMP  (cytosol)
   Genes: SEEN176_RS37705 or WP_000132080.1 or (WP_001670246.1 or SEEN176_RS44660)
   KEGG R00968; MetaNetX MNXR105163

16. uridine kinase (ITP:Uridine), EC 2.7.1.48
   ITP(3-) + Uridine -> H+ + IDP(3-) + UMP  (cytosol)
   Genes: SEEN176_RS37705 or WP_000132080.1 or (WP_001670246.1 or SEEN176_RS44660)
   KEGG R00970; MetaNetX MNXR105164

17. uridine kinase (UTP:Uridine), EC 2.7.1.48
   Uridine + UTP -> H+ + UDP + UMP  (cytosol)
   Genes: SEEN176_RS37705 or (SEEN176_RS44660 or WP_001670246.1)
   MetaNetX MNXR73712

18. uridine kinase (dCTP:Uridine), EC 2.7.1.48
   dCTP + Uridine -> dCDP + H+ + UMP  (cytosol)
   Genes: SEEN176_RS37705 or (WP_001670246.1 or SEEN176_RS44660)
   MetaNetX MNXR73895

19. uridine kinase (dUTP:Uridine), EC 2.7.1.48
   dUTP + Uridine -> dUDP + H+ + UMP  (cytosol)
   Genes: SEEN176_RS37705 or (SEEN176_RS44660 or WP_001670246.1)
   MetaNetX MNXR73896

20. uridine kinase (dATP:Uridine), EC 2.7.1.48
   dATP + Uridine -> dADP + H+ + UMP  (cytosol)
   Genes: SEEN176_RS37705 or (WP_001670246.1 or SEEN176_RS44660)
   MetaNetX MNXR59266

21. uridine kinase (dGTP:Uridine), EC 2.7.1.48
   dGTP + Uridine -> dGDP + H+ + UMP  (cytosol)
   Genes: SEEN176_RS37705 or (WP_001670246.1 or SEEN176_RS44660)
   MetaNetX MNXR73814

22. uridine kinase (dTTP:Uridine), EC 2.7.1.48
   dTTP + Uridine -> dTDP + H+ + UMP  (cytosol)
   Genes: SEEN176_RS37705 or (WP_001670246.1 or SEEN176_RS44660)
   MetaNetX MNXR73845

23. yUMP synthetase, EC 4.2.1.70
   alpha-D-Ribose 5-phosphate + uracil <-> H2O + Pseudouridine 5-phosphate  (cytosol)
   Genes: (SEEN176_RS43165 and SEEN176_RS32005) or (SEEN176_RS38175 and SEEN176_RS39555 and SEEN176_RS30755 and SEEN176_RS45130 and (SEEN176_RS26355 or WP_000079130.1) and SEEN176_RS39300)
   MetaNetX MNXR70083